Pathway: Metabolic pathways - Klebsiella grimontii (part 8 of 12)
KEGG pathway kgr01100
Organism: Klebsiella grimontii (Prokaryotes > Bacteria > Enterobacteria > Klebsiella)
Genes are placed on KEGG's reference pathway by orthology. The organism may not use every step.

[Further reactions]
* 2-Oxoadipate <=> Glutaryl-CoA. 2-Oxoadipate + CoA + NAD+ <=> Glutaryl-CoA + CO2 + NADH + H+ (R01933, EC 1.2.1.-). Catalysed by dihydrolipoyl dehydrogenase: lpdA; 2-oxoglutarate dehydrogenase E2 component (dihydrolipoamide succinyltransferase): odhB.
* 3-Dehydroshikimate <=> 3,4-Dihydroxybenzoate. 3-Dehydroshikimate <=> 3,4-Dihydroxybenzoate + H2O (R01627, EC 4.2.1.118). Catalysed by 3-dehydroshikimate dehydratase: JJJ10_12035.
* Malonyl-[acyl-carrier protein] + Hexadecanoyl-[acp] <=> 3-Oxostearoyl-[acp]. Hexadecanoyl-[acp] + Malonyl-[acyl-carrier protein] <=> 3-Oxostearoyl-[acp] + Acyl-carrier protein + CO2 (R07762, EC 2.3.1.179, 2.3.1.41). Catalysed by 3-oxoacyl-[acyl-carrier-protein] synthase I: fabB; 3-oxoacyl-[acyl-carrier-protein] synthase II: JJJ10_06070, fabF.
* 3-Oxostearoyl-[acp] <=> (3R)-3-Hydroxyoctadecanoyl-[acyl-carrier protein]. 3-Oxostearoyl-[acp] + NADPH + H+ <=> (3R)-3-Hydroxyoctadecanoyl-[acyl-carrier protein] + NADP+ (R07763, EC 1.1.1.100). Catalysed by 3-oxoacyl-[acyl-carrier protein] reductase: fabG, JJJ10_06085, JJJ10_10500, JJJ10_13760, JJJ10_18035.
* (3R)-3-Hydroxyoctadecanoyl-[acyl-carrier protein] <=> (2E)-Octadecenoyl-[acp]. (3R)-3-Hydroxyoctadecanoyl-[acyl-carrier protein] <=> (2E)-Octadecenoyl-[acp] + H2O (R07764, EC 2.3.1.-, 4.2.1.-). Catalysed by 3-hydroxyacyl-[acyl-carrier-protein] dehydratase: fabZ.
* (2E)-Octadecenoyl-[acp] <=> Octadecanoyl-[acyl-carrier protein]. (2E)-Octadecenoyl-[acp] + NADH + H+ <=> Octadecanoyl-[acyl-carrier protein] + NAD+ (R07765, EC 1.3.1.9). Catalysed by enoyl-[acyl-carrier protein] reductase I: fabI.
* Octanoic acid <=> [Lipoyl-carrier protein E2]-N6-octanoyl-L-lysine. ATP + Octanoic acid + Lipoyl-carrier protein E2 <=> [Lipoyl-carrier protein E2]-N6-octanoyl-L-lysine + AMP + Diphosphate (R12429, EC 6.3.1.20). Catalysed by lipoate---protein ligase: lplA (JJJ10_23930).
* Retinol <=> Retinal. Retinol + NAD+ <=> Retinal + NADH + H+ (R02124, EC 1.1.1.1). Catalysed by alcohol dehydrogenase: fucO (JJJ10_27200); S-(hydroxymethyl)glutathione dehydrogenase / alcohol dehydrogenase: JJJ10_15090; alcohol dehydrogenase, propanol-preferring: adhP (JJJ10_14565).
* CoA <=> Acyl-carrier protein. CoA + Apo-[acyl-carrier protein] <=> Adenosine 3',5'-bisphosphate + Acyl-carrier protein (R01625, EC 2.7.8.7). Catalysed by holo-[acyl-carrier protein] synthase: JJJ10_07065; enterobactin synthetase component D / holo-[acyl-carrier protein] synthase: entD (JJJ10_20335).
* Acyl-carrier protein <=> Pantetheine 4'-phosphate. Acyl-carrier protein + H2O <=> Pantetheine 4'-phosphate + Apo-[acyl-carrier protein] (R01623, EC 3.1.4.14). Catalysed by acyl carrier protein phosphodiesterase: acpH (JJJ10_21700).
* Pantetheine 4'-phosphate <=> Dephospho-CoA. Dephospho-CoA + H2O <=> Pantetheine 4'-phosphate + AMP (R03036, EC 3.6.1.9). Catalysed by nucleoside triphosphate diphosphatase: mazG (JJJ10_05795).
* Acetoacetyl-CoA <=> (S)-3-Hydroxybutanoyl-CoA. (S)-3-Hydroxybutanoyl-CoA + NADP+ <=> Acetoacetyl-CoA + NADPH + H+ (R01976, EC 1.1.1.157). Catalysed by 3-hydroxybutyryl-CoA dehydrogenase: JJJ10_15225.
* (S)-3-Hydroxybutanoyl-CoA <=> (R)-3-Hydroxybutanoyl-CoA (R03276, EC 5.1.2.3). Catalysed by 3-hydroxyacyl-CoA dehydrogenase / enoyl-CoA hydratase / 3-hydroxybutyryl-CoA epimerase: fadJ; 3-hydroxyacyl-CoA dehydrogenase / enoyl-CoA hydratase / 3-hydroxybutyryl-CoA epimerase / enoyl-CoA isomerase: fadB.
* 3-Oxopropanoate <=> beta-Alanine. beta-Alanine + 2-Oxoglutarate <=> 3-Oxopropanoate + L-Glutamate (R00908, EC 2.6.1.19, 2.6.1.55). Catalysed by 4-aminobutyrate aminotransferase: JJJ10_01655; taurine---2-oxoglutarate transaminase: JJJ10_20425.
* Propanoyl-CoA <=> Propanoyl phosphate. Propanoyl-CoA + Orthophosphate <=> Propanoyl phosphate + CoA (R00921, EC 2.3.1.222, 2.3.1.8). Catalysed by phosphate acetyltransferase: pta; phosphate propanoyltransferase: JJJ10_05450; putative phosphotransacetylase: JJJ10_24490.
* Propanoyl-CoA <=> (S)-Methylmalonyl-CoA. (S)-Methylmalonyl-CoA <=> Propanoyl-CoA + CO2 (R00923, EC 4.1.1.-). Catalysed by methylmalonyl-CoA decarboxylase: scpB (JJJ10_04625).
* Propanoyl-CoA <=> 2-Methylacetoacetyl-CoA. Propanoyl-CoA + Acetyl-CoA <=> CoA + 2-Methylacetoacetyl-CoA (R00927, EC 2.3.1.16). Catalysed by acetyl-CoA acyltransferase: fadI, fadA.
* Propanoyl-CoA <=> Succinyl-CoA. Propanoyl-CoA + Succinate <=> Succinyl-CoA + Propanoate (R11773, EC 2.8.3.27). Catalysed by propionyl-CoA:succinyl-CoA transferase: JJJ10_04620.
* 2,5-Dichloro-4-oxohex-2-enedioate <=> 2,5-Dichloro-carboxymethylenebut-2-en-4-olide. 2,5-Dichloro-carboxymethylenebut-2-en-4-olide + H2O <=> 2,5-Dichloro-4-oxohex-2-enedioate (R06835, EC 3.1.1.45). Catalysed by carboxymethylenebutenolidase: JJJ10_26535.
* Fumarate <=> L-Aspartate. L-Aspartate <=> Fumarate + Ammonia (R00490, EC 4.3.1.1). Catalysed by aspartate ammonia-lyase: aspA (JJJ10_25535).
* L-Glutamate <=> L-Glutamine. L-Glutamine + H2O <=> L-Glutamate + Ammonia (R00256, EC 3.5.1.2, 6.3.5.5). Catalysed by glutaminase: glsB (JJJ10_13455), glsA (JJJ10_19570); carbamoyl-phosphate synthase large subunit: carB; carbamoyl-phosphate synthase small subunit: carA.
* 2-Oxoglutaramate <=> 2-Oxoglutarate. 2-Oxoglutaramate + H2O <=> 2-Oxoglutarate + Ammonia (R00269, EC 3.5.1.3). Catalysed by omega-amidase: JJJ10_22635.
* L-Glutamate <=> D-Glutamate (R00260, EC 5.1.1.3). Catalysed by glutamate racemase: murI (JJJ10_26925).
* 2-Oxoglutarate <=> L-Glutamate. 2 L-Glutamate + NADP+ <=> L-Glutamine + 2-Oxoglutarate + NADPH + H+ (R00114, EC 1.4.1.13). Catalysed by glutamate synthase (NADPH) large chain: gltB; glutamate synthase (NADPH) small chain: JJJ10_02675.
* L-Glutamate <=> (S)-1-Pyrroline-5-carboxylate. (S)-1-Pyrroline-5-carboxylate + NAD+ + 2 H2O <=> L-Glutamate + NADH + H+ (R00707, EC 1.2.1.88). Catalysed by RHH-type transcriptional regulator, proline utilization regulon repressor / proline dehydrogenase / delta 1-pyrroline-5-carboxylate dehydrogenase: putA.
* 2-Oxoglutarate <=> L-Glutamate. L-Glutamate + NAD+ + H2O <=> 2-Oxoglutarate + Ammonia + NADH + H+ (R00243, EC 1.4.1.3). Catalysed by glutamate dehydrogenase (NAD(P)+): JJJ10_15155.
* Glyoxylate <=> 2-Hydroxy-3-oxopropanoate. 2 Glyoxylate <=> 2-Hydroxy-3-oxopropanoate + CO2 (R00013, EC 4.1.1.47). Catalysed by tartronate-semialdehyde synthase: gcl (JJJ10_21005).
* 2-Hydroxy-3-oxopropanoate <=> 2-Dehydro-3-deoxy-D-glucarate. 2-Hydroxy-3-oxopropanoate + Pyruvate <=> 2-Dehydro-3-deoxy-D-glucarate (R03277, EC 4.1.2.20). Catalysed by 2-dehydro-3-deoxyglucarate aldolase: garL (JJJ10_03150).
* Glyoxylate <=> Glycolate. Glycolate + NADP+ <=> Glyoxylate + NADPH + H+ (R00465, EC 1.1.1.79). Catalysed by glyoxylate/hydroxypyruvate/2-ketogluconate reductase: ghrB; glyoxylate/hydroxypyruvate reductase: JJJ10_06660, ghrA.
* (4R)-4-Hydroxy-2-oxoglutarate <=> L-erythro-4-Hydroxyglutamate. L-erythro-4-Hydroxyglutamate + 2-Oxoglutarate <=> (4R)-4-Hydroxy-2-oxoglutarate + L-Glutamate (R05052, EC 2.6.1.1). Catalysed by aspartate aminotransferase: JJJ10_18085; aspartate aminotransferase: JJJ10_18375.
* L-erythro-4-Hydroxyglutamate <=> L-1-Pyrroline-3-hydroxy-5-carboxylate. L-1-Pyrroline-3-hydroxy-5-carboxylate + NAD+ + 2 H2O <=> L-erythro-4-Hydroxyglutamate + NADH + H+ (R04444, EC 1.2.1.88). Catalysed by RHH-type transcriptional regulator, proline utilization regulon repressor / proline dehydrogenase / delta 1-pyrroline-5-carboxylate dehydrogenase: putA.
* L-erythro-4-Hydroxyglutamate <=> L-1-Pyrroline-3-hydroxy-5-carboxylate. L-1-Pyrroline-3-hydroxy-5-carboxylate + NADP+ + 2 H2O <=> L-erythro-4-Hydroxyglutamate + NADPH + H+ (R04445, EC 1.2.1.88). Catalysed by RHH-type transcriptional regulator, proline utilization regulon repressor / proline dehydrogenase / delta 1-pyrroline-5-carboxylate dehydrogenase: putA.
* L-erythro-4-Hydroxyglutamate <=> L-4-Hydroxyglutamate semialdehyde. L-erythro-4-Hydroxyglutamate + NADH + H+ <=> L-4-Hydroxyglutamate semialdehyde + NAD+ + H2O (R05051, EC 1.2.1.88). Catalysed by RHH-type transcriptional regulator, proline utilization regulon repressor / proline dehydrogenase / delta 1-pyrroline-5-carboxylate dehydrogenase: putA.
* Glycolaldehyde <=> Glycolate. Glycolaldehyde + NAD+ + H2O <=> Glycolate + NADH + H+ (R01333, EC 1.2.1.21). Catalysed by lactaldehyde dehydrogenase / glycolaldehyde dehydrogenase: aldA (JJJ10_15145).
* Pyridoxine <=> Pyridoxine phosphate. ATP + Pyridoxine <=> ADP + Pyridoxine phosphate (R01909, EC 2.7.1.35). Catalysed by pyridoxine kinase: pdxK (JJJ10_07675), pdxY (JJJ10_12655).
* Pyridoxine <=> Pyridoxine phosphate. Pyridoxine + Orthophosphate <=> Pyridoxine phosphate + H2O (R01911, EC 3.1.3.74). Catalysed by sugar-phosphatase / pyridoxal phosphatase: yigL (JJJ10_26560).
* Hydroxypyruvate <=> 2-Hydroxy-3-oxopropanoate (R01394, EC 5.3.1.22). Catalysed by hydroxypyruvate isomerase: hyi (JJJ10_21000).
* Glycine <=> L-2-Amino-3-oxobutanoic acid. Acetyl-CoA + Glycine <=> CoA + L-2-Amino-3-oxobutanoic acid (R00371, EC 2.3.1.29). Catalysed by glycine C-acetyltransferase: kbl (JJJ10_00800).
* Glycine <=> L-Threonine. L-Threonine <=> Glycine + Acetaldehyde (R00751, EC 4.1.2.48). Catalysed by threonine aldolase: ltaE (JJJ10_18670).
* L-Threonine <=> L-2-Amino-3-oxobutanoic acid. L-Threonine + NAD+ <=> L-2-Amino-3-oxobutanoic acid + NADH + H+ (R01465, EC 1.1.1.103). Catalysed by threonine 3-dehydrogenase: tdh (JJJ10_00805).
* Ammonia <=> Hydroxylamine. Ammonia + NAD+ + H2O <=> Hydroxylamine + NADH + H+ (R00143, EC 1.7.99.1). Catalysed by hydroxylamine reductase: hcp (JJJ10_18650).
* Ammonia <=> Carbamoyl phosphate. ATP + Ammonia + HCO3- <=> ADP + Carbamoyl phosphate + H2O (R00150, EC 2.7.2.2). Catalysed by carbamate kinase: arcC (JJJ10_11485), JJJ10_20935.
* Carbamoyl phosphate + Oxamate <=> Oxalureate. Carbamoyl phosphate + Oxamate <=> Orthophosphate + Oxalureate (R02937, EC 2.1.3.5). Catalysed by oxamate carbamoyltransferase: JJJ10_17750; oxamate carbamoyltransferase subunit AllF: JJJ10_20950; oxamate carbamoyltransferase subunit AllG: JJJ10_20945; oxamate carbamoyltransferase subunit AllH: JJJ10_20940.
* Pyruvate <=> (S)-Lactate. (S)-Lactate + 2 Ferricytochrome c <=> Pyruvate + 2 Ferrocytochrome c + 2 H+ (R00196, EC 1.1.2.3). Catalysed by L-lactate dehydrogenase (cytochrome): lldD (JJJ10_00860).
* Acetate <=> Acetyl adenylate. ATP + Acetate <=> Diphosphate + Acetyl adenylate (R00316, EC 6.2.1.1). Catalysed by acetyl-CoA synthetase: acs.
* Acetyl adenylate <=> Acetyl-CoA. Acetyl adenylate + CoA <=> AMP + Acetyl-CoA (R00236, EC 6.2.1.1). Catalysed by acetyl-CoA synthetase: acs.
* Acetaldehyde <=> Acetate. Acetaldehyde + NADP+ + H2O <=> Acetate + NADPH + H+ (R00711, EC 1.2.1.-). Catalysed by aldehyde dehydrogenase: JJJ10_06590.
* Methylphosphonate <=> alpha-D-Ribose 1-methylphosphonate 5-triphosphate. ATP + Methylphosphonate <=> alpha-D-Ribose 1-methylphosphonate 5-triphosphate + Adenine (R10185, EC 2.7.8.37). Catalysed by alpha-D-ribose 1-methylphosphonate 5-triphosphate synthase subunit PhnL: phnL (JJJ10_25665); alpha-D-ribose 1-methylphosphonate 5-triphosphate synthase subunit PhnI: JJJ10_25645; alpha-D-ribose 1-methylphosphonate 5-triphosphate synthase subunit PhnH: phnH (JJJ10_25640); alpha-D-ribose 1-methylphosphonate 5-triphosphate synthase subunit PhnG: phnG (JJJ10_25635).
* alpha-D-Ribose 1-methylphosphonate 5-triphosphate <=> alpha-D-Ribose 1-methylphosphonate 5-phosphate. alpha-D-Ribose 1-methylphosphonate 5-triphosphate + H2O <=> alpha-D-Ribose 1-methylphosphonate 5-phosphate + Diphosphate (R10186, EC 3.6.1.63). Catalysed by alpha-D-ribose 1-methylphosphonate 5-triphosphate diphosphatase: phnM (JJJ10_25670).
* alpha-D-Ribose 1-methylphosphonate 5-phosphate <=> alpha-D-Ribose 1,2-cyclic phosphate 5-phosphate. alpha-D-Ribose 1-methylphosphonate 5-phosphate + S-Adenosyl-L-methionine + Reduced acceptor <=> alpha-D-Ribose 1,2-cyclic phosphate 5-phosphate + Methane + L-Methionine + 5'-Deoxyadenosine + Acceptor (R10204, EC 4.7.1.1). Catalysed by alpha-D-ribose 1-methylphosphonate 5-phosphate C-P lyase: JJJ10_25650.
* alpha-D-Ribose 1,2-cyclic phosphate 5-phosphate <=> D-Ribose 1,5-bisphosphate. alpha-D-Ribose 1,2-cyclic phosphate 5-phosphate + H2O <=> D-Ribose 1,5-bisphosphate (R10205, EC 3.1.4.55). Catalysed by phosphoribosyl 1,2-cyclic phosphate phosphodiesterase: phnP (JJJ10_25680).
* D-Ribose 1,5-bisphosphate <=> 5-Phospho-alpha-D-ribose 1-diphosphate. D-Ribose 1,5-bisphosphate + ATP <=> 5-Phospho-alpha-D-ribose 1-diphosphate + ADP (R06836, EC 2.7.4.23). Catalysed by ribose 1,5-bisphosphokinase: phnN (JJJ10_25675).
* (S)-Lactate <=> Lactoyl-CoA. Lactoyl-CoA + Propanoate <=> (S)-Lactate + Propanoyl-CoA (R01449, EC 2.8.3.1). Catalysed by propionate CoA-transferase: JJJ10_04910.
* (R)-Lactate <=> Methylglyoxal. (R)-Lactate <=> Methylglyoxal + H2O (R09796, EC 4.2.1.130). Catalysed by D-lactate dehydratase / protein deglycase: hchA (JJJ10_09865).
* Methylglyoxal <=> Pyruvate. Methylglyoxal + NAD+ + H2O <=> Pyruvate + NADH + H+ (R00203, EC 1.2.1.22). Catalysed by lactaldehyde dehydrogenase / glycolaldehyde dehydrogenase: aldA.
* Acetyl phosphate <=> Acetate. Acetyl phosphate + H2O <=> Acetate + Orthophosphate (R00317, EC 3.6.1.7). Catalysed by acylphosphatase: yccX (JJJ10_18170).
* Pyruvate <=> Acetyl-CoA. Acetyl-CoA + Formate <=> CoA + Pyruvate (R00212, EC 2.3.1.54). Catalysed by formate C-acetyltransferase: pflB (JJJ10_18500).
* Pyruvate <=> (S)-Lactate. (S)-Lactate + NAD+ <=> Pyruvate + NADH + H+ (R00703, EC 1.1.1.27). Catalysed by L-lactate dehydrogenase: JJJ10_13435.
* Pyruvate <=> (R)-Lactate. (R)-Lactate + NAD+ <=> Pyruvate + NADH + H+ (R00704, EC 1.1.1.28). Catalysed by D-lactate dehydrogenase (quinone): dld (JJJ10_08810); D-lactate dehydrogenase: JJJ10_15510.
* Pyruvate <=> L-Cysteine. L-Cysteine + H2O <=> Hydrogen sulfide + Pyruvate + Ammonia (R00782, EC 4.4.1.1, 4.4.1.13, 4.4.1.28). Catalysed by cystathionine gamma-lyase: JJJ10_03755, JJJ10_12315; cysteine-S-conjugate beta-lyase: metC; cysteine-S-conjugate beta-lyase: JJJ10_12755; L-cysteine desulfidase: JJJ10_21425.
* L-Cystine <=> Thiocysteine. L-Cystine + H2O <=> Pyruvate + Ammonia + Thiocysteine (R02408, EC 4.4.1.1, 4.4.1.13). Catalysed by cystathionine gamma-lyase: JJJ10_03755, JJJ10_12315; cysteine-S-conjugate beta-lyase: metC; cysteine-S-conjugate beta-lyase: JJJ10_12755.
* L-Cysteate <=> 3-Sulfopyruvate. L-Cysteate + 2-Oxoglutarate <=> 3-Sulfopyruvate + L-Glutamate (R02433, EC 2.6.1.1). Catalysed by aspartate aminotransferase: JJJ10_18085; aspartate aminotransferase: JJJ10_18375.
* D-Alanine <=> D-Alanyl-D-alanine. ATP + 2 D-Alanine <=> ADP + Orthophosphate + D-Alanyl-D-alanine (R01150, EC 6.3.2.4). Catalysed by D-alanine-D-alanine ligase: ddlA (JJJ10_21865), JJJ10_23315.
* Pyruvate <=> Mercaptopyruvate. Mercaptopyruvate + Thioredoxin <=> Hydrogen sulfide + Pyruvate + Thioredoxin disulfide (R03105, EC 2.8.1.2). Catalysed by thiosulfate/3-mercaptopyruvate sulfurtransferase: sseA (JJJ10_07235).
* L-Cysteine <=> D-Cysteine (R00903, EC 5.1.1.10). Catalysed by amino-acid racemase: JJJ10_05240.
* D-Cysteine <=> Pyruvate. D-Cysteine + H2O <=> Hydrogen sulfide + Ammonia + Pyruvate (R01874, EC 4.4.1.15). Catalysed by D-cysteine desulfhydrase: dcyD (JJJ10_10645).
* Pyruvate <=> Acetate. Pyruvate + Ubiquinone + H2O <=> Acetate + Ubiquinol + CO2 (R03145, EC 1.2.5.1). Catalysed by pyruvate dehydrogenase (quinone): poxB (JJJ10_18665).
* 3-Sulfinylpyruvate <=> 3-Sulfino-L-alanine. 3-Sulfino-L-alanine + 2-Oxoglutarate <=> 3-Sulfinylpyruvate + L-Glutamate (R02619, EC 2.6.1.1). Catalysed by aspartate aminotransferase: JJJ10_18085; aspartate aminotransferase: JJJ10_18375.
* L-Cysteine + [Enzyme]-cysteine <=> [Enzyme]-S-sulfanylcysteine. [Enzyme]-cysteine + L-Cysteine <=> [Enzyme]-S-sulfanylcysteine + L-Alanine (R07460, EC 2.8.1.7). Catalysed by cysteine desulfurase: iscS (JJJ10_07190), nifS (JJJ10_09480).
* Taurine <=> Sulfoacetaldehyde. Taurine + 2-Oxoglutarate <=> Sulfoacetaldehyde + L-Glutamate (R01684, EC 2.6.1.55). Catalysed by taurine---2-oxoglutarate transaminase: JJJ10_20425.
* Sulfoacetaldehyde <=> 2-Hydroxyethanesulfonate. Sulfoacetaldehyde + NADPH + H+ <=> 2-Hydroxyethanesulfonate + NADP+ (R02600, EC 1.1.1.313). Catalysed by sulfoacetaldehyde reductase: JJJ10_20430.
* Pyruvate <=> (R)-Lactate. (R)-Lactate + Quinone <=> Pyruvate + Hydroquinone (R11591, EC 1.1.5.12). Catalysed by D-lactate dehydrogenase (quinone): dld.
* Mercaptopyruvate <=> L-Cysteine. L-Cysteine + 2-Oxoglutarate <=> Mercaptopyruvate + Glutamate (R00896, EC 2.6.1.1). Catalysed by aspartate aminotransferase: JJJ10_18085; aspartate aminotransferase: JJJ10_18375.
* Methylglyoxal <=> Hydroxyacetone. Methylglyoxal + NADPH + H+ <=> Hydroxyacetone + NADP+ (R02528, EC 1.1.1.-). Catalysed by NADP-dependent alcohol dehydrogenase: yqhD (JJJ10_03670).
* Methylglyoxal <=> Hydroxyacetone. Methylglyoxal + NADH + H+ <=> Hydroxyacetone + NAD+ (R10718, EC 1.1.1.-). Catalysed by methylglyoxal reductase: JJJ10_16490.
* Phosphoenolpyruvate <=> Pyruvate. Nucleoside triphosphate + Pyruvate <=> NDP + Phosphoenolpyruvate (R02320, EC 2.7.1.40). Catalysed by pyruvate kinase: pyk, pykF.
* Oxaloacetate <=> L-Aspartate. L-Aspartate + H2O + Oxygen <=> Oxaloacetate + Ammonia + Hydrogen peroxide (R00357, EC 1.4.3.16). Catalysed by L-aspartate oxidase: nadB.
* Oxaloacetate <=> Pyruvate. Oxaloacetate + 2 Sodium cation <=> Pyruvate + CO2 + 2 Sodium cation (R12212, EC 7.2.4.2). Catalysed by oxaloacetate decarboxylase (Na+ extruding) subunit alpha: oadA (JJJ10_02615), oadA (JJJ10_19385), oadA (JJJ10_23660); oxaloacetate decarboxylase (Na+ extruding) subunit gamma: JJJ10_02610, JJJ10_19390, JJJ10_23655; carboxybiotin decarboxylase: JJJ10_02620, madB (JJJ10_02990), JJJ10_19380, JJJ10_23665.
* L-Threonine <=> L-Threonine O-3-phosphate. L-Threonine + ATP <=> L-Threonine O-3-phosphate + ADP (R06531, EC 2.7.1.177). Catalysed by L-threonine kinase: JJJ10_05395.
* L-Threonine O-3-phosphate <=> D-1-Aminopropan-2-ol O-phosphate. L-Threonine O-3-phosphate <=> D-1-Aminopropan-2-ol O-phosphate + CO2 (R06530, EC 4.1.1.81). Catalysed by threonine-phosphate decarboxylase: JJJ10_05390.
* 2-Oxoglutarate <=> Succinyl-CoA. 2-Oxoglutarate + CoA + NAD+ <=> Succinyl-CoA + CO2 + NADH + H+ (R08549, EC 1.2.1.105). Catalysed by 2-oxoglutarate dehydrogenase E1 component: sucA; dihydrolipoyl dehydrogenase: lpdA; 2-oxoglutarate dehydrogenase E2 component (dihydrolipoamide succinyltransferase): odhB.
* D-Glutamate <=> D-Glutamine. D-Glutamine + H2O <=> D-Glutamate + Ammonia (R01579, EC 3.5.1.2). Catalysed by glutaminase: glsB, glsA.
* L-Glutamine <=> D-Glutamine (R00579, EC 5.1.1.10). Catalysed by amino-acid racemase: JJJ10_05240.
* Succinate semialdehyde <=> 2,4-Dihydroxyhept-2-enedioate. Succinate semialdehyde + Pyruvate <=> 2,4-Dihydroxyhept-2-enedioate (R01647, EC 4.1.2.52). Catalysed by 4-hydroxy-2-oxoheptanedioate aldolase: hpaI (JJJ10_24240).
* 4-Hydroxybutanoic acid <=> Succinate semialdehyde. 4-Hydroxybutanoic acid + NAD+ <=> Succinate semialdehyde + NADH + H+ (R01644, EC 1.1.1.61). Catalysed by 4-hydroxybutyrate dehydrogenase / sulfolactaldehyde 3-reductase: yihU.
* 2-Hydroxy-2,4-pentadienoate <=> 2-Hydroxy-6-oxonona-2,4-diene-1,9-dioate. 2-Hydroxy-2,4-pentadienoate + Succinate <=> 2-Hydroxy-6-oxonona-2,4-diene-1,9-dioate + H2O (R02603, EC 3.7.1.14). Catalysed by 2-hydroxy-6-oxonona-2,4-dienedioate hydrolase: JJJ10_12065.
* 2-Methylprop-2-enoyl-CoA <=> (S)-3-Hydroxyisobutyryl-CoA. 2-Methylprop-2-enoyl-CoA + H2O <=> (S)-3-Hydroxyisobutyryl-CoA (R04224, EC 4.2.1.17). Catalysed by enoyl-CoA hydratase: JJJ10_15235; 3-hydroxyacyl-CoA dehydrogenase / enoyl-CoA hydratase / 3-hydroxybutyryl-CoA epimerase: fadJ; 3-hydroxyacyl-CoA dehydrogenase / enoyl-CoA hydratase / 3-hydroxybutyryl-CoA epimerase / enoyl-CoA isomerase: fadB.
* (S)-Methylmalonate semialdehyde <=> Propanoyl-CoA. (S)-Methylmalonate semialdehyde + CoA + NAD+ <=> Propanoyl-CoA + CO2 + NADH + H+ (R00935, EC 1.2.1.27). Catalysed by malonate-semialdehyde dehydrogenase (acetylating) / methylmalonate-semialdehyde dehydrogenase: JJJ10_24810, JJJ10_25030.
* (9Z,12Z,15Z)-Octadecatrienoic acid <=> Phosphatidylcholine. Phosphatidylcholine + H2O <=> 1-Acyl-sn-glycero-3-phosphocholine + (9Z,12Z,15Z)-Octadecatrienoic acid (R07859, EC 3.1.1.4). Catalysed by phospholipase A1/A2: pldA (JJJ10_26590).
* (9Z,12Z,15Z)-Octadecatrienoic acid <=> Phosphatidylcholine. Phosphatidylcholine + H2O <=> 2-Acyl-sn-glycero-3-phosphocholine + (9Z,12Z,15Z)-Octadecatrienoic acid (R07860, EC 3.1.1.32). Catalysed by phospholipase A1/A2: pldA.
* D-Phenylalanine <=> Phenylpyruvate. D-Phenylalanine + H2O + Quinone <=> Phenylpyruvate + Ammonia + Hydroquinone (R01374, EC 1.4.5.1). Catalysed by D-amino-acid dehydrogenase: JJJ10_11275.
* 2-Phenylacetamide <=> Phenylacetic acid. 2-Phenylacetamide + H2O <=> Phenylacetic acid + Ammonia (R02540, EC 3.5.1.4). Catalysed by amidase: JJJ10_20480, JJJ10_24400.
* Phenylacetic acid <=> Phenylacetaldehyde. Phenylacetaldehyde + NAD+ + H2O <=> Phenylacetic acid + NADH + H+ (R02536, EC 1.2.1.39). Catalysed by phenylacetaldehyde dehydrogenase: JJJ10_15480.
* 2,5-Dihydroxybenzoate <=> Maleylpyruvate. 2,5-Dihydroxybenzoate + Oxygen <=> Maleylpyruvate (R02656, EC 1.13.11.4). Catalysed by gentisate 1,2-dioxygenase: gtdA (JJJ10_08740).
* 3-Fumarylpyruvate <=> Fumarate + Pyruvate. 3-Fumarylpyruvate + H2O <=> Fumarate + Pyruvate (R01085, EC 3.7.1.20). Catalysed by fumarylpyruvate hydrolase: JJJ10_08745.
* L-Phenylalanine <=> N-Acetyl-L-phenylalanine. Acetyl-CoA + L-Phenylalanine <=> CoA + N-Acetyl-L-phenylalanine (R00693, EC 2.3.1.53). Catalysed by L-phenylalanine/L-methionine N-acetyltransferase: yhhY (JJJ10_01760).
* L-Phenylalanine <=> 2-Phenylacetamide. L-Phenylalanine + Oxygen <=> 2-Phenylacetamide + CO2 (R00698, EC 1.11.1.21). Catalysed by catalase-peroxidase: katG (JJJ10_14445), katG (JJJ10_29770).
* 4-Hydroxyphenylacetaldehyde <=> 4-Hydroxyphenylacetate. 4-Hydroxyphenylacetaldehyde + NAD+ + H2O <=> 4-Hydroxyphenylacetate + NADH + H+ (R02695, EC 1.2.1.39). Catalysed by phenylacetaldehyde dehydrogenase: JJJ10_15480.
* 4-Hydroxyphenylacetate <=> 3,4-Dihydroxyphenylacetate. 4-Hydroxyphenylacetate + Oxygen + NADH + H+ <=> 3,4-Dihydroxyphenylacetate + NAD+ + H2O (R02698, EC 1.14.14.9). Catalysed by 4-hydroxyphenylacetate 3-monooxygenase: JJJ10_13550, hpaB (JJJ10_24255); flavin reductase (NADH): JJJ10_24260.
* Mandelonitrile <=> Prunasin. Prunasin + H2O <=> Mandelonitrile + D-Glucose (R02558, EC 3.2.1.21). Catalysed by beta-glucosidase: bglX (JJJ10_08815), JJJ10_11325, JJJ10_16155.
* Prunasin <=> Amygdalin. Prunasin + D-Glucose <=> Amygdalin + H2O (R02985, EC 3.2.1.21). Catalysed by beta-glucosidase: bglX, JJJ10_11325, JJJ10_16155.
* Quercetin <=> Isoquercitrin. Isoquercitrin + H2O <=> Quercetin + beta-D-Glucose (R13065, EC 3.2.1.21). Catalysed by beta-glucosidase: bglX, JJJ10_11325, JJJ10_16155.
* 4-Coumaryl alcohol <=> p-Hydroxyphenyl lignin (R04007, EC 1.11.1.21). Catalysed by catalase-peroxidase: katG.
* Coniferyl alcohol <=> Guaiacyl lignin (R02596, EC 1.11.1.21). Catalysed by catalase-peroxidase: katG.
* Sinapyl alcohol <=> Syringyl lignin (R03919, EC 1.11.1.21). Catalysed by catalase-peroxidase: katG.
* Itaconate <=> Itaconyl-CoA. ATP + Itaconate + CoA <=> ADP + Orthophosphate + Itaconyl-CoA (R02404, EC 6.2.1.5). Catalysed by succinyl-CoA synthetase alpha subunit: sucD; succinyl-CoA synthetase beta subunit: sucC.
* Glycerone phosphate <=> Methylglyoxal. Glycerone phosphate <=> Methylglyoxal + Orthophosphate (R01016, EC 4.2.3.3). Catalysed by methylglyoxal synthase: mgsA (JJJ10_18245).
* 2-Deoxy-5-keto-D-gluconic acid 6-phosphate <=> 2-Deoxy-5-keto-D-gluconic acid. 2-Deoxy-5-keto-D-gluconic acid + ATP <=> 2-Deoxy-5-keto-D-gluconic acid 6-phosphate + ADP (R05661, EC 2.7.1.92). Catalysed by 5-dehydro-2-deoxygluconokinase: iolC (JJJ10_24795).
* D-Ribulose 5-phosphate <=> D-Ribulose. ATP + D-Ribulose <=> ADP + D-Ribulose 5-phosphate (R01526, EC 2.7.1.16, 2.7.1.47). Catalysed by L-ribulokinase: araB (JJJ10_23495); D-ribulokinase: JJJ10_08960.
* D-Ribulose <=> Ribitol. Ribitol + NAD+ <=> D-Ribulose + NADH + H+ (R01895, EC 1.1.1.56). Catalysed by ribitol 2-dehydrogenase: JJJ10_08965.
* GTP <=> GMP. GTP + H2O <=> GMP + Diphosphate (R00426, EC 3.6.1.9). Catalysed by nucleoside triphosphate diphosphatase: mazG.
* GTP <=> Guanosine 3'-diphosphate 5'-triphosphate. ATP + GTP <=> AMP + Guanosine 3'-diphosphate 5'-triphosphate (R00429, EC 2.7.6.5). Catalysed by GTP pyrophosphokinase: relA (JJJ10_05790); GTP diphosphokinase / guanosine-3',5'-bis(diphosphate) 3'-diphosphatase: spoT (JJJ10_00630).
* Guanosine 3'-diphosphate 5'-triphosphate <=> Guanosine 3',5'-bis(diphosphate). Guanosine 3'-diphosphate 5'-triphosphate + H2O <=> Guanosine 3',5'-bis(diphosphate) + Orthophosphate (R03409, EC 3.6.1.11, 3.6.1.40). Catalysed by exopolyphosphatase / guanosine-5'-triphosphate,3'-diphosphate pyrophosphatase: ppx (JJJ10_07350), gppA (JJJ10_26770).
* Guanosine 3',5'-bis(diphosphate) <=> GDP. Guanosine 3',5'-bis(diphosphate) + H2O <=> GDP + Diphosphate (R00336, EC 3.1.7.2). Catalysed by GTP diphosphokinase / guanosine-3',5'-bis(diphosphate) 3'-diphosphatase: spoT.
* GDP <=> GTP. GTP + Pyruvate <=> GDP + Phosphoenolpyruvate (R00430, EC 2.7.1.40). Catalysed by pyruvate kinase: pyk, pykF.
* GTP <=> 3',5'-Cyclic GMP. GTP <=> 3',5'-Cyclic GMP + Diphosphate (R00434, EC 4.6.1.1). Catalysed by adenylate cyclase, class 1: cyaA (JJJ10_26645).
* GMP <=> Guanosine. ATP + Guanosine <=> ADP + GMP (R01228, EC 2.7.1.73). Catalysed by inosine kinase: JJJ10_21155.
* Guanine <=> GMP. GMP + Diphosphate <=> Guanine + 5-Phospho-alpha-D-ribose 1-diphosphate (R01229, EC 2.4.2.22, 2.4.2.8). Catalysed by hypoxanthine phosphoribosyltransferase: hpt (JJJ10_23130); xanthine phosphoribosyltransferase: gpt (JJJ10_22555).
* Xanthine <=> Xanthosine 5'-phosphate. Xanthosine 5'-phosphate + Diphosphate <=> Xanthine + 5-Phospho-alpha-D-ribose 1-diphosphate (R02142, EC 2.4.2.22, 2.4.2.8). Catalysed by hypoxanthine phosphoribosyltransferase: hpt; xanthine phosphoribosyltransferase: gpt.
* Xanthosine 5'-phosphate <=> Xanthosine. Xanthosine 5'-phosphate + H2O <=> Xanthosine + Orthophosphate (R02719, EC 3.1.3.5). Catalysed by 5'-nucleotidase: JJJ10_19855; 5'/3'-nucleotidase: surE; 5'-nucleotidase / UDP-sugar diphosphatase: JJJ10_21140.
* Xanthosine <=> Xanthine. Xanthosine + Orthophosphate <=> Xanthine + alpha-D-Ribose 1-phosphate (R02297, EC 2.4.2.1). Catalysed by purine-nucleoside phosphorylase: xapA; purine-nucleoside phosphorylase: deoD; purine/pyrimidine-nucleoside phosphorylase: ppnP.
